Tyrosine metabolism in Lactobacillus casei (strain ATCC 334)
Subsystem of Path2Models BMID000000141645, a genome-scale metabolic model of Lactobacillus casei (strain ATCC 334). It holds 12 reactions and 15 genes.
The model assigns no subsystems; reactions are grouped by the KEGG pathway of their KEGG reaction, so a group may be only a fragment of its pathway. Arrows are two-way because the pipeline did not curate directions.

reaction | equation | compartment | EC | gene rule | PMID
Succinate-semialdehyde:NADP+ oxidoreductase | 2 H(+) + succinate(2-) + NADPH <-> 4-oxobutanoate + H2O + NADP(+) | intracellular | 1.2.1.16, 1.2.1.79 | LSEI_2278 | -
Succinate-semialdehyde:NAD+ oxidoreductase | 2 H(+) + NADH(2-) + succinate(2-) <-> 4-oxobutanoate + H2O + NAD(+) | intracellular | 1.2.1.16, 1.2.1.24 | LSEI_2278 | -
3,4-dihydroxyphenylethyleneglycol:NAD+ oxidoreductase | 3,4-dihydroxyphenylethyleneglycol + NAD(+) <-> H(+) + NADH(2-) + 3,4-dihydroxymandelaldehyde | intracellular | 1.1.1.1 | LSEI_0775 or LSEI_2787 or MetaCyc_GH4S_774_MONOMER | -
3,4-Dihydroxymandelaldehyde:NAD+ oxidoreductase | H(+) + H(+) + NADH(2-) + 3,4-dihydroxymandelate <-> 3,4-dihydroxymandelaldehyde + H2O + NAD(+) | intracellular | 1.2.1.3, 1.2.1.5 | MetaCyc_GH4S_2276_MONOMER or MetaCyc_GH4S_2421_MONOMER | -
4-Hydroxyphenylethanol:NAD+ oxidoreductase | H(+) + NADH(2-) + (4-hydroxyphenyl)acetaldehyde <-> 2-(4-hydroxyphenyl)ethanol + NAD(+) | intracellular | 1.1.1.1, 1.1.1.90 | MetaCyc_GH4S_774_MONOMER | -
3,4-Dihydroxyphenylacetaldehyde:NAD+ oxidoreductase | 2 H(+) + NADH(2-) + (3,4-dihydroxyphenyl)acetate <-> 3,4-dihydroxyphenylacetaldehyde + H2O + NAD(+) | intracellular | 1.2.1.29, 1.2.1.3, 1.2.1.5 | MetaCyc_GH4S_2276_MONOMER or MetaCyc_GH4S_2421_MONOMER | -
3-Methoxy-4-hydroxyphenylglycolaldehyde:NAD+ oxidoreductase | 2 H(+) + NADH(2-) + vanillylmandelate <-> 3-methoxy-4-hydroxyphenylglycolaldehyde + H2O + NAD(+) | intracellular | 1.2.1.3, 1.2.1.5 | MetaCyc_GH4S_2276_MONOMER or MetaCyc_GH4S_2421_MONOMER | -
R04777 | H(+) + CoA + p-Hydroxyphenylacetylglycine <-> glycine + 4-Hydroxyphenylacetyl-CoA | intracellular | 2.3.1.- | LSEI_1044 or LSEI_1549 or LSEI_2402 | -
L-tyrosine:2-oxoglutarate aminotransferase | 2-oxoglutarate + L-tyrosine zwitterion <-> 3-(4-hydroxyphenyl)pyruvate + L-glutamate | intracellular | 2.6.1.1, 2.6.1.5, 2.6.1.57, 2.6.1.9 | LSEI_1426 or LSEI_1436 or LSEI_2157 | -
L-Tyrosine:oxygen oxidoreductase (deaminating) | H(+) + H2O + dioxygen + L-tyrosine zwitterion <-> H(+) + NH4(+) + 3-(4-hydroxyphenyl)pyruvate + hydrogen peroxide | intracellular | 1.4.3.2 | LSEI_1426 or LSEI_1436 or LSEI_2157 | -
L-tyrosine:pyruvate aminotransferase | pyruvate + L-tyrosine zwitterion <-> 3-(4-hydroxyphenyl)pyruvate + L-alanine zwitterion | intracellular | 2.6.1.58 | LSEI_1426 or LSEI_1436 or LSEI_2157 | -
R03943 | H(+) + S-adenosyl-L-homocysteine + Hordenine <-> S-adenosyl-L-methionine + N-methyltyraminium | intracellular | 2.1.1.- | LSEI_1494 or LSEI_1685 or LSEI_1774 | -